KBase model GCF_001013905.1: Sulfur metabolism
Organism: Streptomyces leeuwenhoekii
3 reactions and 4 genes.
The model file names no subsystems; reactions are grouped by the subsystem or pathway that their identifiers have in BiGG, VMH, KEGG or MetaCyc, so a group may be only a fragment of its pathway.

reaction | equation | compartment | EC | gene rule | PMID
AMP,sulfite:thioredoxin-disulfide oxidoreductase(adenosine-5'-phosphosulfate-forming) | APS + trdrd → AMP + H+ + Sulfite + trdox | cytosol | 1.8.4.10 | ABM27_RS09025 | -
adenosine 3',5'-bisphosphate,sulfite:oxidized-thioredoxin oxidoreductase (3'-phosphoadenosine-5'-phosphosulfate -forming) | 3-phosphoadenylylsulfate + trdrd → Adenosine 3-5-bisphosphate + H+ + Sulfite + trdox | cytosol | 1.8.4.8 | ABM27_RS09025 | -
FMNH2-dependent monooxygenase (methanesulfonate) | O2 + FMNH2 + methanesulfonate → H2O + FMN + Formaldehyde + H+ + Sulfite | cytosol | 1.14.14.34 | ABM27_RS05080 and ABM27_RS01870 and ABM27_RS04430 | -